# Cardiolipin Biosynthesis CL(i-12:0/i-19:0/i-12:0/a-17:0)[rac] (SMP0524910)

Organism: Mus musculus
Category: Metabolite Pathway / Metabolic

## Summary
Cardiolipin (CL) is an important component of the inner mitochondrial membrane where it constitutes about 20% of the total lipid composition. It is essential for the optimal function of numerous enzymes that are involved in mitochondrial energy metabolism (Wikipedia). Cardiolipin biosynthesis occurs mainly in the mitochondria, but there also exists an alternative synthesis route for CDP-diacylglycerol that takes place in the endoplasmic reticulum. This second route may supplement this pathway. All membrane-localized enzymes are coloured dark green in the image. First, dihydroxyacetone phosphate (or glycerone phosphate) from glycolysis is used by the cytosolic enzyme glycerol-3-phosphate dehydrogenase [NAD(+)] to synthesize sn-glycerol 3-phosphate. Second, the mitochondrial outer membrane enzyme glycerol-3-phosphate acyltransferase esterifies an acyl-group to the sn-1 position of sn-glycerol 3-phosphate to form 1-acyl-sn-glycerol 3-phosphate (lysophosphatidic acid or LPA). Third, the enzyme 1-acyl-sn-glycerol-3-phosphate acyltransferase converts LPA into phosphatidic acid (PA or 1,2-diacyl-sn-glycerol 3-phosphate) by esterifying an acyl-group to the sn-2 position of the glycerol backbone. PA is then transferred to the inner mitochondrial membrane to continue cardiolipin synthesis. Fourth, magnesium-dependent phosphatidate cytidylyltransferase catalyzes the conversion of PA into CDP-diacylglycerol. Fifth, CDP-diacylglycerol--glycerol-3-phosphate 3-phosphatidyltransferase synthesizes phosphatidylglycerophosphate (PGP). Sixth, phosphatidylglycerophosphatase and protein-tyrosine phosphatase dephosphorylates PGP to form phosphatidylglycerol (PG). Last, cardiolipin synthase catalyzes the synthesis of cardiolipin by transferring a phosphatidyl group from a second CDP-diacylglycerol to PG. It requires a divalent metal cation cofactor.

## References
PMID 3027100, PMID 3755721, PMID 3015943, PMID 1721057, PMID 16682971, PMID 16141072